YT_bin_34_pep (JianfengLiu1/Biohydrogen_GEMs_iMeta): Glycine and Serine Metabolism
Organism: an organism or community that the file does not name
3 reactions and 2 genes.
The model file names no subsystems; reactions are grouped by the subsystem or pathway that their identifiers have in BiGG, VMH, KEGG or MetaCyc, so a group may be only a fragment of its pathway.

reaction | equation | compartment | EC | gene rule | PMID
GHMT2r: Glycine hydroxymethyltransferase, reversible | L-Serine + 5,6,7,8-Tetrahydrofolate <-> Glycine + H2O + 5,10-Methylenetetrahydrofolate | cytosol | 2.1.2.1 | YT_bin_34_GM000226 | -
PGCD: Phosphoglycerate dehydrogenase | 3-Phospho-D-glycerate + NAD+ -> 3-Phosphohydroxypyruvate + H+ + NADH | cytosol | 1.1.1.95 | YT_bin_34_GM001327 | -
THRD: L-threonine dehydrogenase | NAD+ + L-Threonine -> L-2-Amino-3-oxobutanoate + H+ + NADH | cytosol | 1.1.1.103 | - | -

Genes: YT_bin_34_GM000226, YT_bin_34_GM001327